Thiamine metabolism - Micromonospora sp. SH-82
KEGG pathway micn00730
Organism: Micromonospora sp. SH-82 (Prokaryotes > Bacteria > Actinomycetota > Micromonospora)
Genes are placed on KEGG's reference pathway by orthology. The organism may not use every step.
Only part of this genome's gene assignments is listed here.
Class: Metabolism > Metabolism of cofactors and vitamins

[Reactions]
1-Deoxy-D-xylulose 5-phosphate + Iminoglycine + Thiocarboxy-[sulfur-carrier protein] => 2-[(2R,5Z)-2-Carboxy-4-methylthiazol-5(2H)-ylidene]ethyl phosphate. 1-Deoxy-D-xylulose 5-phosphate + Iminoglycine + Thiocarboxy-[sulfur-carrier protein] <=> 2-[(2R,5Z)-2-Carboxy-4-methylthiazol-5(2H)-ylidene]ethyl phosphate + Sulfur-carrier protein + 2 H2O (R10247, EC 2.8.1.10). Catalysed by thiazole synthase: WHN02_01465.
Aminoimidazole ribotide => 4-Amino-2-methyl-5-(phosphooxymethyl)pyrimidine. Aminoimidazole ribotide + S-Adenosyl-L-methionine <=> 4-Amino-2-methyl-5-(phosphooxymethyl)pyrimidine + 5'-Deoxyadenosine + L-Methionine + Formate + CO (R03472, EC 4.1.99.17). Catalysed by phosphomethylpyrimidine synthase: thiC (WHN02_01450).
Thiamin monophosphate => Thiamin diphosphate. ATP + Thiamin monophosphate <=> ADP + Thiamin diphosphate (R00617, EC 2.7.4.16). Catalysed by thiamine-monophosphate kinase: WHN02_10650.
Glycine => Iminoglycine. Glycine + Oxygen <=> Iminoglycine + Hydrogen peroxide (R07463, EC 1.4.3.19). Catalysed by glycine oxidase: thiO (WHN02_01475).
Thiamin monophosphate => Thiamine. Thiamin monophosphate + H2O <=> Thiamine + Orthophosphate (R02135, EC 3.1.3.100). Catalysed by ribosome biogenesis GTPase / thiamine phosphate phosphatase: rsgA (WHN02_00590), rsgA (WHN02_23830).
Thiamin diphosphate => Thiamin monophosphate. Thiamin diphosphate + H2O <=> Thiamin monophosphate + Orthophosphate (R00615, EC 3.6.1.-). Catalysed by ribosome biogenesis GTPase / thiamine phosphate phosphatase: rsgA.
D-Glyceraldehyde 3-phosphate + Pyruvate => 1-Deoxy-D-xylulose 5-phosphate. Pyruvate + D-Glyceraldehyde 3-phosphate <=> 1-Deoxy-D-xylulose 5-phosphate + CO2 (R05636, EC 2.2.1.7). Catalysed by 1-deoxy-D-xylulose-5-phosphate synthase: dxs (WHN02_11790).
